Alternate Carbon and Nitrogen source, Amines and Polyamines Metabolism in an organism or community that the file does not name
Subsystem of SRR9274659.asm1 (Gibbons-Lab/2021_microbiome_course_data), a genome-scale metabolic model of an organism or community that the file does not name. It holds 6 reactions and 1 gene.
The model file names no subsystems; reactions are grouped by the subsystem or pathway that their identifiers have in BiGG, VMH, KEGG or MetaCyc, so a group may be only a fragment of its pathway.

- Choline sulfate + H2O => Choline + H+ + Sulfate in the cytosol. CHOLINE-SULFATASE-RXN (EC 3.1.6.6), encoded by k141_17_179.
- L-Carnitine + NAD+ => 3 dehydrocarnitine + H+ + NADH in the cytosol. Carnitine 3 dehydrogenase, no gene assigned.
- 3 dehydrocarnitine + Succinyl-CoA => 3 dehydrocarnitine coenzyme A + Succinate in the cytosol. 3 oxoacid CoA transferase  Succinyl CoA dehydrocarnitine, no gene assigned.
- CoA + 3 dehydrocarnitine coenzyme A <=> Acetyl-CoA + Glycine betaine coenzyme A in the cytosol. Glycine betaine CoA C acetyltransferase, no gene assigned.
- Glycine betaine coenzyme A + H2O => CoA + Glycine betaine + H+ in the cytosol. Glycine betaine CoA thioesterase, no gene assigned.
- Gamma-glutamyl-gamma-butyraldehyde + H2O + NAD+ <=> Gamma-glutamyl-gamma aminobutyric acid + 2 H+ + NADH in the cytosol. Gamma glutamyl gamma aminobutyric acid dehydrogenase, no gene assigned.